One subsystem of 387661.0 (lanl/friendlyNets), a genome-scale metabolic model of Parabacteroides johnsonii: 9 reactions and 11 genes.
The model file names no subsystems; reactions are grouped by the subsystem or pathway that their identifiers have in BiGG, VMH, KEGG or MetaCyc, so a group may be only a fragment of its pathway.

- Oxaloacetate + H+ → CO2 + Pyruvate in the cytosol. oxaloacetate carboxy-lyase (pyruvate-forming) (EC 1.1.1.38, 1.1.1.40, 4.1.1.112), encoded by UEA88946.1.
- NAD + D-Lactate ⇌ NADH + Pyruvate + H+ in the cytosol. (R)-Lactate:NAD+ oxidoreductase (EC 1.1.1.28), encoded by UEA91888.1.
- ATP + Phosphate + Pyruvate → PPi + AMP + Phosphoenolpyruvate + 2 H+ in the cytosol. ATP:pyruvate,phosphate phosphotransferase (EC 2.7.9.1), encoded by UEA91980.1.
- D-Lactaldehyde + NAD ⇌ NADH + H+ + 2-Oxopropanal in the cytosol. (R)-Lactaldehyde:NAD+ oxidoreductase (EC 1.1.1.21, 1.1.1.78, 1.1.1.79), encoded by UEA92407.1 or UEA90101.1 or UEA92407.1 or UEA90101.1.
- (R)-S-Lactoylglutathione ⇌ GSH + 2-Oxopropanal in the cytosol. (R)-S-Lactoylglutathione methylglyoxal-lyase (isomerizing) (EC 4.4.1.5), encoded by UEA90783.1.
- L-Lactaldehyde + H2O + NAD ⇌ L-Lactate + NADH + 2 H+ in the cytosol. (S)-lactaldehyde:NAD+ oxidoreductase (EC 1.2.1.-, 1.2.1.21, 1.2.1.22), encoded by UEA91994.1.
- H2O + Acetylphosphate → Phosphate + Acetate + H+ in the cytosol. Acetyl phosphate phosphohydrolase (EC 3.6.1.7), encoded by UEA92466.1.
- NADP + L-Malate → NADPH + CO2 + Pyruvate in the cytosol. (S)-Malate:NADP+ oxidoreductase(oxaloacetate-decarboxylating) (EC 1.1.1.40), encoded by UEA92207.1.
- Acetyl-CoA + Formate → CoA + Pyruvate in the cytosol. Acetyl-CoA:formate C-acetyltransferase (EC 2.3.1.54), encoded by UEA92183.1 or UEA89738.1.

Genes: UEA88946.1, UEA91888.1, UEA92407.1, UEA90101.1, UEA91994.1, UEA91980.1, UEA92466.1, UEA92207.1, UEA92183.1, UEA89738.1, UEA90783.1

Subsystem: Pyruvate metabolism